AGORA2 Staphylococcus aureus M1510: Nucleotide salvage pathway
Organism: Staphylococcus aureus M1510
4 reactions and 4 genes.

reaction | equation | compartment | EC | gene rule | PMID
Adenine Phosphoribosyltransferase | Adenine + 5-Phospho-alpha-D-ribose 1-diphosphate → AMP + Diphosphate | cytosol | 2.4.2.7, 2.4.2.8 | WWS_RS12215 | -
Guanine Phosphoribosyltransferase | Guanine + 5-Phospho-alpha-D-ribose 1-diphosphate → GMP + Diphosphate | cytosol | 2.4.2.22, 2.4.2.7, 2.4.2.8 | WWS_RS06295 | -
Hypoxanthine Phosphoribosyltransferase (Hypoxanthine) | Hypoxanthine + 5-Phospho-alpha-D-ribose 1-diphosphate → IMP + Diphosphate | cytosol | 2.4.2.8 | WWS_RS06295 | -
uracil phosphoribosyltransferase | 5-Phospho-alpha-D-ribose 1-diphosphate + uracil → Diphosphate + UMP | cytosol | 2.4.2.9 | (WWS_RS14735 or WWS_RS09785) and WWS_RS09785 | -